One subsystem of AGORA2 Staphylococcus aureus M1565, a genome-scale metabolic model of Staphylococcus aureus M1565, version 2.01: 5 reactions and 5 genes.

1. Hydroxymethylglutaryl CoA synthase, EC 2.3.3.10
   Coenzyme A + proton + Hydroxymethylglutaryl-CoA <-> Acetoacetyl-CoA + Acetyl-CoA + Water  (cytosol)
   Genes: UEQ_RS08155
   MetaNetX MNXR100660

2. Mevalonate Kinase (ATP) Cytosol
   ATP + (R)-mevalonate -> (R)-5-phosphonatomevalonate(3-) + ADP + proton  (cytosol)
   Genes: UEQ_RS11770
   MetaNetX MNXR3507

3. Phosphomevalonate Kinase, Cytosol
   (R)-5-phosphonatomevalonate(3-) + ATP -> (R)-5-Diphosphomevalonate + ADP  (cytosol)
   Genes: UEQ_RS11780
   MetaNetX MNXR69766

4. Diphosphomevalonate Decarboxylase, Cytosol
   (R)-5-Diphosphomevalonate + ATP -> ADP + Carbon dioxide + Isopentenyl diphosphate + hydrogenphosphate  (cytosol)
   Genes: UEQ_RS11775
   MetaNetX MNXR68753

5. Isopentenyl-Diphosphate D-Isomerase, EC 5.3.3.2
   Isopentenyl diphosphate <-> Dimethylallyl diphosphate  (cytosol)
   Genes: UEQ_RS07175
   Rhea 23287; KEGG R01123; MetaNetX MNXR100796

Subsystem: Squalene and cholesterol synthesis